Path2Models BMID000000142725: Toluene degradation
Organism: Haloferax mediterranei (strain ATCC 33500 / DSM 1411 / JCM 8866 / NBRC 14739 / NCIMB 2177 / R-4)
1 reaction and 1 gene.
The model assigns no subsystems; reactions are grouped by the KEGG pathway of their KEGG reaction, so a group may be only a fragment of its pathway. Arrows are two-way because the pipeline did not curate directions.

- H(+) + NADH(2-) + benzaldehyde <-> benzyl alcohol + NAD(+) in the intracellular. Aromatic alcohol:NAD+ oxidoreductase (EC 1.1.1.1, 1.1.1.245, 1.1.1.90), encoded by HFX_RS16410 [HFX_5205].